One subsystem of SRR9219963.asm1 (Gibbons-Lab/2021_microbiome_course_data), a genome-scale metabolic model of an organism or community that the file does not name: 7 reactions and 9 genes.
The model file names no subsystems; reactions are grouped by the subsystem or pathway that their identifiers have in BiGG, VMH, KEGG or MetaCyc, so a group may be only a fragment of its pathway.

1. 6PHBG_2
   Cellobiose 6 phosphate C12H21O14P + H2O -> D-Glucose 6-phosphate + D-Glucose + 2 H+  (cytosol)
   Genes: k141_39_56 or k141_39_57

2. Maltose 6  phosphate glucosidase, EC 3.2.1.122
   H2O + Maltose 6'-phosphate <-> D-Glucose 6-phosphate + D-Glucose  (cytosol)
   Genes: k141_39_56 or k141_39_57

3. Beta-glucosidase, EC 3.2.1.21, 3.2.1.74
   Cellobiose + H2O <-> 2 D-Glucose  (cytosol)
   Genes: k141_44_15 or k141_45_7

4. Alpha glucosidase, EC 3.2.1.20
   H2O + Maltose -> 2 D-Glucose  (cytosol)
   Genes: k141_112_10 or k141_206_43

5. Maltose phosphorylase, EC 2.4.1.8
   Maltose + Phosphate -> Beta D Glucose 1 phosphate + D-Glucose  (cytosol)
   Genes: k141_130_23

6. PGMT_2
   Beta D Glucose 1 phosphate -> D-Glucose 6-phosphate  (cytosol)
   Genes: k141_130_22

7. MNXR86162
   Maltose + Phosphate -> H2O + Maltose 6'-phosphate  (cytosol)
   Genes: k141_117_13

Genes: k141_39_56, k141_39_57, k141_44_15, k141_45_7, k141_112_10, k141_206_43, k141_130_23, k141_117_13, k141_130_22

Subsystem: Starch and sucrose metabolism